Inositol phosphate metabolism in Amazonia massiliensis MS4
Subsystem of AGORA2 Amazonia massiliensis MS4, a genome-scale metabolic model of Amazonia massiliensis MS4, version 2.01. It holds 6 reactions and 6 genes.

1. inositol 2 dehydrogenase, EC 1.1.1.18
   myo-inositol + NAD+ -> 2-Inosose + H+ + NADH  (cytosol)
   Genes: Amazonia_massiliensis_MS4.RAST.CDS.2859 or Amazonia_massiliensis_MS4.RAST.CDS.1478
   MetaNetX MNXR3109

2. 2-Inosose dehydratase, EC 4.2.1.44
   2-Inosose -> D-2,3-Diketo 4-deoxy-epi-inositol + H2O  (cytosol)
   Genes: Amazonia_massiliensis_MS4.RAST.CDS.2863
   MetaNetX MNXR73960

3. D-2,3-Diketo 4-deoxy-epi-inositol dehydratase, EC 3.7.1
   D-2,3-Diketo 4-deoxy-epi-inositol + H2O -> 2-deoxy-5-keto-D-gluconic acid + H+  (cytosol)
   Genes: Amazonia_massiliensis_MS4.RAST.CDS.2864
   MetaNetX MNXR87216

4. 5-deoxy-glucuronate isomerase (EC 5.3.1.-), EC 5.3.1.30
   5-Deoxy glucuronic acid <-> 2-deoxy-5-keto-D-gluconic acid  (cytosol)
   Genes: Amazonia_massiliensis_MS4.RAST.CDS.2854
   MetaNetX MNXR18179

5. 2-Deoxy-5-Keto-D-gluconate kinase, EC 2.7.1.92
   ATP + 2-deoxy-5-keto-D-gluconic acid -> ADP + 6-phosphonato-5-dehydro-2-deoxy-D-gluconate(3-) + H+  (cytosol)
   Genes: Amazonia_massiliensis_MS4.RAST.CDS.2854 and Amazonia_massiliensis_MS4.RAST.CDS.2865
   MetaNetX MNXR8291

6. D-2,3-Dikety 4-deoxy-epi-inisitol dehydratase, EC 3.7.1.22
   D-2,3-Diketo 4-deoxy-epi-inositol + H2O -> 5-Deoxy glucuronic acid + H+  (cytosol)
   Genes: Amazonia_massiliensis_MS4.RAST.CDS.2864
   MetaNetX MNXR75503

Genes: Amazonia_massiliensis_MS4.RAST.CDS.2863, Amazonia_massiliensis_MS4.RAST.CDS.2854, Amazonia_massiliensis_MS4.RAST.CDS.2865, Amazonia_massiliensis_MS4.RAST.CDS.2864, Amazonia_massiliensis_MS4.RAST.CDS.2859, Amazonia_massiliensis_MS4.RAST.CDS.1478